KBase model GCF_001007935.1: Inorganic Ion Transport and Metabolism
Organism: Nitrosomonas communis
7 reactions and 17 genes.
The model file names no subsystems; reactions are grouped by the subsystem or pathway that their identifiers have in BiGG, VMH, KEGG or MetaCyc, so a group may be only a fragment of its pathway.

1. nitrite transport in via proton symport, reversible (rxn05625_c0)
   H+ [extracellular space] + Nitrite [extracellular space] ⇌ H+ [cytosol] + Nitrite [cytosol]
   Genes: AAW31_RS05875

2. Cadmium-translocating P-type ATPase (rxn05516_c0), EC 3.6.3.3, 3.6.3.46, 3.A.3.-.-
   H2O [cytosol] + ATP [cytosol] + Cd2+ [cytosol] → ADP [cytosol] + Phosphate [cytosol] + H+ [cytosol] + Cd2+ [extracellular space]
   Genes: AAW31_RS00620 and AAW31_RS06930 and AAW31_RS09075

3. phosphate-transporting ATPase (rxn05145_c0), EC 3.6.3.27, 3.A.1.7.-, 7.3.2.1
   H2O [cytosol] + ATP [cytosol] + Phosphate [extracellular space] ⇌ ADP [cytosol] + 2 Phosphate [cytosol] + H+ [cytosol]
   Genes: AAW31_RS16260 and AAW31_RS15265 and AAW31_RS15255 and AAW31_RS15260 and AAW31_RS02775 and AAW31_RS02785 and AAW31_RS15250 and AAW31_RS16265 and AAW31_RS16270

4. sulfate-transporting ATPase (rxn05153_c0), EC 3.6.3.25
   H2O [cytosol] + ATP [cytosol] + Sulfate [extracellular space] → ADP [cytosol] + Phosphate [cytosol] + Sulfate [cytosol] + H+ [cytosol]
   Genes: AAW31_RS14485 and AAW31_RS14480 and AAW31_RS14460 and AAW31_RS14490

5. ATP phosphohydrolase (ferric-ion-transporting) (rxn05195_c0), EC 3.6.3.30, 7.2.2.e
   H2O [cytosol] + ATP [cytosol] + fe3 [extracellular space] → ADP [cytosol] + Phosphate [cytosol] + H+ [cytosol] + fe3 [cytosol]

6. Mercury (Hg+2) ABC transporter (rxn10343_c0)
   H2O [cytosol] + ATP [cytosol] + Hg2+ [cytosol] → ADP [cytosol] + Phosphate [cytosol] + H+ [cytosol] + Hg2+ [extracellular space]
   Genes: AAW31_RS00620 and AAW31_RS06930 and AAW31_RS09075

7. thiosulfate transport via ABC system (rxn05176_c0), EC 3.6.3.25, 7.3.2.d
   H2O [cytosol] + ATP [cytosol] + H2S2O3 [extracellular space] → ADP [cytosol] + Phosphate [cytosol] + H+ [cytosol] + H2S2O3 [cytosol]
   Genes: AAW31_RS14460 or AAW31_RS14490